Reactions with no subsystem in an organism or community that the file does not name
Subsystem of 2774_or_mb1_mdr_rdr_dp_mb2_lib_bz_fix (JorgeAEP/JorgeEspejel_MasterThesis), a genome-scale metabolic model of an organism or community that the file does not name. It holds 17 reactions and 9 genes.

- 3'-Phosphoadenylylselenate + Reduced thioredoxin → 2 H+ + Adenosine 3',5'-bisphosphate + Selenite + Oxidized thioredoxin in the cytosol. Phosphoadenylyl selenate reductase  thioredoxin, encoded by LFDGHD_03841 or LFDGHD_04526.
- Ethanol + Pyrroloquinoline-quinone → Acetaldehyde + Reduced pyrroloquinoline-quinone in the periplasm. Alcohol dehydrogenase  forward rxn  ethanol   acetaldehyde, no gene assigned.
- Chorismate + Ammonia → Anthranilate + H2O + Pyruvate in the cytosol. Anthranilate synthase (NH3), encoded by LFDGHD_03372.
- 2 H+ + Pyruvate + Thiamine diphosphate → 2-(alpha-Hydroxyethyl)thiamine diphosphate + CO2 in the cytosol. Pyruvate acetaldehydetransferase (decarboxylating), encoded by LFDGHD_03194 and LFDGHD_03195.
- 2-(alpha-Hydroxyethyl)thiamine diphosphate + 2-Oxobutanoate → (S)-2-Aceto-2-hydroxybutanoate + H+ + Thiamine diphosphate in the cytosol. 2-aceto-2-hydroxybutanoate synthase, encoded by LFDGHD_03194 and LFDGHD_03195.
- 0.000223 10-Formyltetrahydrofolate [cytosol] + 0.513689 L-Alanine [cytosol] + 0.000223 S-Adenosyl-L-methionine [cytosol] + 0.295792 L-Arginine [cytosol] + 0.241055 L-Asparagine [cytosol] + 0.241055 L-Aspartate [cytosol] + 54.1248 ATP [cytosol] + 0.005205 Calcium [cytosol] + 0.005205 Chloride [cytosol] + 0.000576 CoA [cytosol] + 0.0001 Co2+ [cytosol] + 0.133508 CTP [cytosol] + 0.000709 Copper [cytosol] + 0.09158 L-Cysteine [cytosol] + 0.026166 DATP [cytosol] + 0.027017 DCTP [cytosol] + 0.027017 DGTP [cytosol] + 0.026166 DTTP [cytosol] + 0.000223 FAD [cytosol] + 0.006715 Fe2+ [cytosol] + 0.007808 Iron (Fe3+) [cytosol] + 0.26316 L-Glutamine [cytosol] + 0.26316 L-Glutamate [cytosol] + 0.612638 Glycine [cytosol] + 0.215096 GTP [cytosol] + 48.6015 H2O [cytosol] + 0.094738 L-Histidine [cytosol] + 0.290529 L-Isoleucine [cytosol] + 0.195193 Potassium [cytosol] + 0.019456 KDO(2)-lipid IV(A) [periplasm] + 0.450531 L-Leucine [cytosol] + 0.343161 L-Lysine [cytosol] + 0.153686 L-Methionine [cytosol] + 0.008675 Magnesium [cytosol] + 0.000223 5,10-Methylenetetrahydrofolate [cytosol] + 0.000691 Manganese [cytosol] + 0.0001 Menaquinol 8 [cytosol] + 0.013894 Two disacharide linked murein units, pentapeptide crosslinked tetrapeptide (A2pm->D-ala) (middle of chain) [periplasm] + 0.001831 NAD+ [cytosol] + 0.000447 NADP+ [cytosol] + 0.017868 Phosphatidylethanolamine (dihexadecanoyl, n-C16:0) [cytosol] + 0.045946 Phosphatidylethanolamine (dihexadecanoyl, n-C16:0) [periplasm] + 0.054154 Phosphatidylethanolamine (dihexadec-9enoyl, n-C16:1) [cytosol] + 0.02106 Phosphatidylethanolamine (dihexadec-9enoyl, n-C16:1) [periplasm] + 0.185265 L-Phenylalanine [cytosol] + 0.000223 Protoheme [cytosol] + 0.221055 L-Proline [cytosol] + 0.000223 Pyridoxal 5'-phosphate [cytosol] + 0.000223 Riboflavin [cytosol] + 0.215792 L-Serine [cytosol] + 0.000223 Siroheme [cytosol] + 0.004338 Sulfate [cytosol] + 0.000223 5,6,7,8-Tetrahydrofolate [cytosol] + 0.000223 Thiamine diphosphate [cytosol] + 0.253687 L-Threonine [cytosol] + 0.056843 L-Tryptophan [cytosol] + 0.137896 L-Tyrosine [cytosol] + 0.144104 UTP [cytosol] + 0.423162 L-Valine [cytosol] + 0.000341 Zinc [cytosol] → 53.95 ADP [cytosol] + 53.95 H+ [cytosol] + 53.9457 Phosphate [cytosol] + 0.773903 Diphosphate [cytosol]. Biomass reaction, no gene assigned.
- 2-(alpha-Hydroxyethyl)thiamine diphosphate + Pyruvate → (S)-2-Acetolactate + H+ + Thiamine diphosphate in the cytosol. Acetolactate synthase, encoded by LFDGHD_03194 and LFDGHD_03195.
- ATP + Ammonia + UTP → ADP + CTP + H+ + Phosphate in the cytosol. CTP synthase (NH3), encoded by LFDGHD_00657.
- 1,4-Dihydroxy-2-naphthoate + NAD+ + All-trans-Octaprenyl diphosphate → 2-Demethylmenaquinone 8 + CO2 + NADH + Diphosphate in the cytosol. 1 4 dihydroxy 2 naphthoate octaprenyltransferase, no gene assigned.
- D-Galactose ⇌ Alpha D galactose in the cytosol. Aldose 1 epimerase, no gene assigned.
- Alpha D galactose + ATP → ADP + Alpha-D-Galactose 1-phosphate + H+ in the cytosol. Galactokinase, encoded by LFDGHD_04732.
- ATP + L-Glutamate + Ammonia → ADP + L-Glutamine + Phosphate in the cytosol. Glutamine synthetase, encoded by LFDGHD_00663.
- Glutaredoxin (oxidized) + 2 Reduced glutathione → Glutaredoxin (reduced) + Oxidized glutathione in the cytosol. Glutaredoxin reductase (EC 1.8.4.2), no gene assigned.
- 2-Hydroxyphenylacetate + H+ + NADH + O2 → H2O + Homogentisate + NAD+ in the cytosol. 2--hydroxyphenylacetate hydroxylase, no gene assigned.
- 2-C-methyl-D-erythritol 2,4-cyclodiphosphate + Reduced ferredoxin + H+ → Oxidized ferredoxin + 1-hydroxy-2-methyl-2-(E)-butenyl 4-diphosphate + H2O in the cytosol. 2C-methyl-D-erythritol 2,4 cyclodiphosphate dehydratase (FRDX), no gene assigned.
- C'-(3-Indolyl)-glycerol 3-phosphate → Glyceraldehyde 3-phosphate + Indole in the cytosol. Tryptophan synthase, encoded by LFDGHD_03377.
- Indole + L-Serine ⇌ H2O + L-Tryptophan in the cytosol. Tryptophan synthase, encoded by LFDGHD_03377.